bin_50_metaspades (gzampieri/coco_paper): Transport, extracellular
Organism: an organism or community that the file does not name
31 reactions and 19 genes.
The model file names no subsystems; reactions are grouped by the subsystem or pathway that their identifiers have in BiGG, VMH, KEGG or MetaCyc, so a group may be only a fragment of its pathway.

1. 4 aminobutyrate reversible transport in via proton symport
   4-Aminobutanoate [extracellular space] + H+ [extracellular space] <-> 4-Aminobutanoate [cytosol] + H+ [cytosol]
   Genes: bin_50_metaspades__76_2

2. Acetoacetate transport via proton symport
   Acetoacetate [extracellular space] + H+ [extracellular space] <-> Acetoacetate [cytosol] + H+ [cytosol]
   Genes: bin_50_metaspades__6_16

3. Acetaldehyde reversible transport
   Acetaldehyde [extracellular space] <-> Acetaldehyde [cytosol]
   Genes: none (spontaneous)

4. Butyrate transport via proton symport, reversible
   Butyrate (n-C4:0) [extracellular space] + H+ [extracellular space] <-> Butyrate (n-C4:0) [cytosol] + H+ [cytosol]
   Genes: bin_50_metaspades__6_16

5. Lysine/Cadaverine antiporter
   1,5-Diaminopentane [cytosol] + H+ [extracellular space] + L-Lysine [extracellular space] -> H+ [cytosol] + L-Lysine [cytosol] + 1,5-Diaminopentane [extracellular space]

6. Choline transport via proton symport
   Choline [extracellular space] + H+ [extracellular space] <-> Choline [cytosol] + H+ [cytosol]

7. CO2 transporter via diffusion
   CO2 [extracellular space] <-> CO2 [cytosol]
   Genes: none (spontaneous)

8. CO transporter via diffusion
   Carbon monoxide [cytosol] <-> Carbon monoxide [extracellular space]

9. Carnitine/butyrobetaine antiporter
   Gamma-butyrobetaine [cytosol] + L-Carnitine [extracellular space] -> L-Carnitine [cytosol] + Gamma-butyrobetaine [extracellular space]

10. Deoxyribose transport via ABC system
   ATP [cytosol] + H2O [cytosol] + Deoxyribose [extracellular space] -> ADP [cytosol] + H+ [cytosol] + Phosphate [cytosol] + Deoxyribose [cytosol]
   Genes: bin_50_metaspades__15_42 and bin_50_metaspades__15_43 and bin_50_metaspades__51_8

11. Ethanolamine transport via diffusion  extracellular
   Ethanolamine [extracellular space] <-> Ethanolamine [cytosol]

12. Glyceraldehyde facilitated diffusion
   D-Glyceraldehyde [extracellular space] <-> D-Glyceraldehyde [cytosol]

13. H2O transport via diffusion
   H2O [extracellular space] <-> H2O [cytosol]
   Genes: none (spontaneous)

14. H2St
   Hydrogen sulfide [extracellular space] <-> Hydrogen sulfide [cytosol]
   Genes: none (spontaneous)

15. L-idonate transport via proton symport, reversible, EC 3.6.3
   H+ [extracellular space] + L-Idonate [extracellular space] <-> H+ [cytosol] + L-Idonate [cytosol]
   Genes: bin_50_metaspades__4_8

16. Potassium reversible transport  via proton symport
   H+ [extracellular space] + Potassium [extracellular space] -> H+ [cytosol] + Potassium [cytosol]
   Genes: bin_50_metaspades__29_23 or bin_50_metaspades__8_65 or (bin_50_metaspades__17_44 and bin_50_metaspades__8_65)

17. Maltopentaose transport via ABC system
   ATP [cytosol] + H2O [cytosol] + Maltopentaose [extracellular space] -> ADP [cytosol] + H+ [cytosol] + Maltopentaose [cytosol] + Phosphate [cytosol]
   Genes: bin_50_metaspades__24_13 and bin_50_metaspades__41_12 and bin_50_metaspades__41_13 and bin_50_metaspades__6_60

18. Maltotetraose transport via ABC system, EC 3.6.3
   ATP [cytosol] + H2O [cytosol] + Maltotetraose [extracellular space] -> ADP [cytosol] + H+ [cytosol] + Maltotetraose [cytosol] + Phosphate [cytosol]
   Genes: (bin_50_metaspades__16_9 and bin_50_metaspades__41_12) or (bin_50_metaspades__24_13 and bin_50_metaspades__41_12 and bin_50_metaspades__41_13 and bin_50_metaspades__6_60)

19. Sodium proton antiporter  HNA is 11
   Sodium [cytosol] + H+ [extracellular space] -> H+ [cytosol] + Sodium [extracellular space]
   Genes: bin_50_metaspades__7_54

20. Ammonia reversible transport
   Ammonium [extracellular space] <-> Ammonium [cytosol]
   Genes: none (spontaneous)

21. NO transport (diffusion)
   Nitric oxide [extracellular space] <-> Nitric oxide [cytosol]

22. O2 transport  diffusion
   O2 [extracellular space] <-> O2 [cytosol]
   Genes: none (spontaneous)

23. Pantothenate reversible transport via proton symport
   H+ [extracellular space] + (R)-Pantothenate [extracellular space] <-> H+ [cytosol] + (R)-Pantothenate [cytosol]
   Genes: bin_50_metaspades__34_3

24. L proline reversible transport via proton symport
   H+ [extracellular space] + L-Proline [extracellular space] <-> H+ [cytosol] + L-Proline [cytosol]
   Genes: bin_50_metaspades__26_8 or bin_50_metaspades__76_2

25. Pyridoxine transport via diffusion
   Pyridoxine [extracellular space] <-> Pyridoxine [cytosol]

26. Spermidine transport out via proton antiport
   Spermidine [cytosol] + H+ [extracellular space] -> H+ [cytosol] + Spermidine [extracellular space]
   Genes: bin_50_metaspades__16_51

27. Thiamine transport in via proton symport
   H+ [extracellular space] + Thiamin [extracellular space] -> H+ [cytosol] + Thiamin [cytosol]

28. Uracil transport via facilated diffusion
   Uracil [extracellular space] <-> Uracil [cytosol]
   Genes: bin_50_metaspades__21_43

29. Urea transport via facilitate diffusion
   Urea [extracellular space] <-> Urea [cytosol]

30. Xanthosine transport in via proton symport
   H+ [extracellular space] + Xanthosine [extracellular space] <-> H+ [cytosol] + Xanthosine [cytosol]

31. Succinate transport via proton symport
   H+ [extracellular space] + Succinate [extracellular space] <-> H+ [cytosol] + Succinate [cytosol]

Genes: bin_50_metaspades__76_2, bin_50_metaspades__6_16, bin_50_metaspades__15_42, bin_50_metaspades__15_43, bin_50_metaspades__51_8, bin_50_metaspades__4_8, bin_50_metaspades__29_23, bin_50_metaspades__8_65, bin_50_metaspades__17_44, bin_50_metaspades__24_13, bin_50_metaspades__41_12, bin_50_metaspades__41_13, bin_50_metaspades__6_60, bin_50_metaspades__16_9, bin_50_metaspades__7_54, bin_50_metaspades__34_3, bin_50_metaspades__26_8, bin_50_metaspades__16_51, bin_50_metaspades__21_43